One subsystem of Path2Models BMID000000140768, a genome-scale metabolic model of Streptomyces griseus subsp. griseus (strain JCM 4626 / NBRC 13350): 16 reactions and 14 genes.
The model assigns no subsystems; reactions are grouped by the KEGG pathway of their KEGG reaction, so a group may be only a fragment of its pathway. Arrows are two-way because the pipeline did not curate directions.

reaction | equation | compartment | EC | gene rule | PMID
2-polyprenylphenol,NADPH:oxygen oxidoreductase (6-hydroxylating) | H2O + NADP(+) + 2-Polyprenyl-6-hydroxyphenol ⇌ H(+) + dioxygen + 2-Polyprenylphenol + NADPH | intracellular | - | SGR_3275 | -
4-hydroxy-3-polyprenylbenzoate carboxy-lyase | H(+) + 4-Hydroxy-3-polyprenylbenzoate ⇌ CO(2) + 2-Polyprenylphenol | intracellular | 4.1.1.- | SGR_4201 or SGR_4204 | -
3-octaprenyl-4-hydroxybenzoate carboxy-lyase | H(+) + 4-hydroxy-3-octaprenylbenzoate ⇌ CO(2) + 2-octaprenylphenol | intracellular | 4.1.1.- | SGR_4201 or SGR_4204 | -
R04987 | 3-(all-trans-octaprenyl)benzene-1,2-diol + H2O + NADP(+) ⇌ H(+) + 2-octaprenylphenol + dioxygen + NADPH | intracellular | 1.14.13.- | SGR_3275 | -
4-Hydroxyphenylpyruvate:oxygen oxidoreductase (hydroxylating,decarboxylating) | CO(2) + homogentisate ⇌ 3-(4-hydroxyphenyl)pyruvate + dioxygen | intracellular | 1.13.11.27 | SGR_4612 | -
L-tyrosine:2-oxoglutarate aminotransferase | 2-oxoglutarate + L-tyrosine zwitterion ⇌ 3-(4-hydroxyphenyl)pyruvate + L-glutamate | intracellular | 2.6.1.1, 2.6.1.5, 2.6.1.57, 2.6.1.9 | SGR_3484 or SGR_3647 or SGR_5451 | -
chorismate hydroxymutase | chorismate(2-) ⇌ isochorismate(2-) | intracellular | 5.4.4.2, 5.4.99.6 | SGR_6733 | -
futalosine ribohydrolase | H2O + futalosine ⇌ hypoxanthine + dehypoxanthine futalosinate | intracellular | 3.2.2.26 | SGR_3174 | -
R08588 | 2 H(+) + cyclic dehypoxanthinylfutalosinate ⇌ dehypoxanthine futalosinate | intracellular | 1.21.-.- | SGR_2999 | -
R08589 | 1,4-dihydroxy-6-naphthoate ⇌ cyclic dehypoxanthinylfutalosinate | intracellular | 1.14.-.- | SGR_3175 | -
R06859 | H(+) + Phylloquinone + S-adenosyl-L-homocysteine ⇌ S-adenosyl-L-methionine + demethylphylloquinone | intracellular | 2.1.1.163 | SGR_2990 | -
S-adenosyl-L-methione:demethylmenaquinone methyltransferase | H(+) + S-adenosyl-L-homocysteine + Menaquinone ⇌ S-adenosyl-L-methionine + 2-Demethylmenaquinone | intracellular | 2.1.1.163 | SGR_2990 | -
R08774 | S-adenosyl-L-homocysteine + 2-Polyprenyl-3-methyl-6-methoxy-1,4-benzoquinone ⇌ S-adenosyl-L-methionine + 2-Polyprenyl-6-methoxy-1,4-benzoquinone | intracellular | 2.1.1.201 | SGR_2990 | -
methyltransferase | H(+) + S-adenosyl-L-homocysteine + 2-Octaprenyl-3-methyl-6-methoxy-1,4-benzoquinone ⇌ S-adenosyl-L-methionine + 6-methoxy-2-octaprenyl-1,4-benzoquinone | intracellular | 2.1.1.163, 2.1.1.201 | SGR_2990 | -
Polyisopentenylpyrolinate:4-hydroxybenzoate nonaprenyltransferase | H(+) + diphosphate(3-) + 4-Hydroxy-3-polyprenylbenzoate ⇌ 4-hydroxybenzoate + all-trans-Polyprenyl diphosphate | intracellular | 2.5.1.-, 2.5.1.39 | SGR_1111 or SGR_4202 | -
all-trans-octaprenyl-diphosphate:4-hydroxybenzoate 3-octaprenyltransferase | 4-hydroxybenzoate + all-trans-Octaprenyl diphosphate ⇌ diphosphate(3-) + 4-hydroxy-3-octaprenylbenzoate | intracellular | 2.5.1.-, 2.5.1.39 | SGR_1111 or SGR_4202 | -

Genes: SGR_3275, SGR_4201, SGR_4204, SGR_6733, SGR_3174, SGR_2999, SGR_3175, SGR_4612, SGR_1111, SGR_4202, SGR_2990, SGR_3484, SGR_3647, SGR_5451

Subsystem: Ubiquinone and other terpenoid-quinone biosynthesis